Path2Models BMID000000141782: Glucosinolate biosynthesis
Organism: Methanoculleus marisnigri (strain ATCC 35101 / DSM 1498 / JR1)
3 reactions and 2 genes.
The model assigns no subsystems; reactions are grouped by the KEGG pathway of their KEGG reaction, so a group may be only a fragment of its pathway. Arrows are two-way because the pipeline did not curate directions.

reaction | equation | compartment | EC | gene rule | PMID
MNXR32586_i: L-Valine:2-oxoglutarate aminotransferase | 3-methyl-2-oxobutanoate + L-glutamate ⇌ L-valine zwitterion + 2-oxoglutarate | intracellular | 2.6.1.42, 2.6.1.6 | ilvE [Memar_1735] or MetaCyc_GH7L_1771_MONOMER | -
MNXR31743_i: L-Isoleucine:2-oxoglutarate aminotransferase | 2-oxoglutarate + L-isoleucine zwitterion ⇌ (S)-3-methyl-2-oxovalerate + L-glutamate | intracellular | 2.6.1.42, 2.6.1.67 | ilvE [Memar_1735] or MetaCyc_GH7L_1771_MONOMER | -
MNXR31792_i: L-Leucine:2-oxoglutarate aminotransferase | 4-methyl-2-oxopentanoate + L-glutamate ⇌ L-leucine zwitterion + 2-oxoglutarate | intracellular | 2.6.1.42, 2.6.1.6, 2.6.1.67 | ilvE [Memar_1735] or MetaCyc_GH7L_1771_MONOMER | -